SRR9221957.asm1 (Gibbons-Lab/2021_microbiome_course_data): Threonine and Lysine Metabolism
Organism: an organism or community that the file does not name
17 reactions and 21 genes.
The model file names no subsystems; reactions are grouped by the subsystem or pathway that their identifiers have in BiGG, VMH, KEGG or MetaCyc, so a group may be only a fragment of its pathway.

reaction | equation | compartment | EC | gene rule | PMID
APPLDHr: Aminopropanol dehydrogenase reversible | Aminoacetone + H+ + NADH ⇌ 1-Aminopropan-2-ol + NAD+ | cytosol | 1.1.1.75, 2.3.1.37 | k79_25_9 | -
ASPK: Aspartate kinase | L-Aspartate + ATP ⇌ 4-Phospho-L-aspartate + ADP | cytosol | 2.7.2.4 | k79_160_13 or k79_26_27 | -
ASAD: Aspartate-semialdehyde dehydrogenase | L-Aspartate 4-semialdehyde + NADP+ + Phosphate ⇌ 4-Phospho-L-aspartate + H+ + NADPH | cytosol | 1.2.1.11 | k79_160_14 or k79_26_26 | -
ATHRDHr: L-allo-threonine dehydrogenase | L-Allo-threonine + NADP+ ⇌ L-2-Amino-3-oxobutanoate + H+ + NADPH | cytosol | 1.1.1.381 | - | -
HSDy: Homoserine dehydrogenase (NADPH) | L-Homoserine + NADP+ ⇌ L-Aspartate 4-semialdehyde + H+ + NADPH | cytosol | 1.1.1.3 | k79_160_13 | -
DHDPS: Dihydrodipicolinate synthase | L-Aspartate 4-semialdehyde + Pyruvate → 2,3-Dihydrodipicolinate + 2 H2O + H+ | cytosol | - | k79_160_15 or k79_26_28 or k79_59_26 | -
DHDPRy: Dihydrodipicolinate reductase (NADPH) | 2,3-Dihydrodipicolinate + H+ + NADPH → NADP+ + 2,3,4,5-Tetrahydrodipicolinate | cytosol | 1.3.1.26 | k79_160_16 or k79_74_22 | -
THDPS: Tetrahydrodipicolinate succinylase | H2O + Succinyl-CoA + 2,3,4,5-Tetrahydrodipicolinate → CoA + N-Succinyl-2-L-amino-6-oxoheptanedioate | cytosol | 2.3.1.117 | k79_160_17 | -
SDPTA: Succinyldiaminopimelate transaminase | 2-Oxoglutarate + N-Succinyl-LL-2,6-diaminoheptanedioate ⇌ L-Glutamate + N-Succinyl-2-L-amino-6-oxoheptanedioate | cytosol | 2.6.1.17 | k79_113_17 or k79_43_2 or k79_62_20 | -
PTHRpp: Phospho-L-threonine phosphatase (periplasmic) | H2O + L-Threonine O-3-phosphate → Phosphate + L-Threonine | periplasm | 3.1.3 | k79_112_18 | -
SDPDS: Succinyl-diaminopimelate desuccinylase | H2O + N-Succinyl-LL-2,6-diaminoheptanedioate → LL-2,6-Diaminoheptanedioate + Succinate | cytosol | 3.5.1.18 | - | -
DAPE: Diaminopimelate epimerase | LL-2,6-Diaminoheptanedioate ⇌ Meso-2,6-Diaminoheptanedioate | cytosol | 5.1.1.7 | k79_35_14 | -
DAPDC: Diaminopimelate decarboxylase | Meso-2,6-Diaminoheptanedioate + H+ → CO2 + L-Lysine | cytosol | 4.1.1.20 | k79_160_12 | -
LYSDC: Lysine decarboxylase | H+ + L-Lysine → 1,5-Diaminopentane + CO2 | cytosol | 4.1.1.18 | k79_93_12 | -
THRA2: L-allo-Threonine Aldolase | L-Allo-threonine → Acetaldehyde + Glycine | cytosol | - | k79_100_13 or k79_133_15 | -
THRS: Threonine synthase | H2O + O-Phospho-L-homoserine → Phosphate + L-Threonine | cytosol | 4.2.3.1 | - | -
THRA: Threonine aldolase | L-Threonine → Acetaldehyde + Glycine | cytosol | 4.1.2.48, 4.1.2.5 | k79_100_13 or k79_133_15 or k79_156_21 | -